Peptidoglycan biosynthesis in Lactiplantibacillus plantarum 19L3
Subsystem of Lactobacillus plantarum 19L3 (Tjmoutinho/Lactobacillus), a genome-scale metabolic model of Lactiplantibacillus plantarum 19L3. It holds 7 reactions and 5 genes.
The model file names no subsystems; reactions are grouped by the subsystem or pathway that their identifiers have in BiGG, VMH, KEGG or MetaCyc, so a group may be only a fragment of its pathway.

- ATP + L-Lysine + UDP-N-acetylmuramoyl-L-alanyl-D-glutamate <-> ADP + Phosphate + H+ + UDP-N-acetylmuramoyl-L-alanyl-D-glutamyl-L-lysine in the cytosol. UDP-N-acetylmuramoyl-L-alanyl-D-glutamate:L-lysine gamma-ligase (ADP-forming) (EC 6.3.2.7), encoded by 1399793_._4_._peg_._2962.
- H2O + Bactoprenyl diphosphate -> Phosphate + 2 H+ + Undecaprenylphosphate in the cytosol. Undecaprenyl-diphosphate phosphohydrolase (EC 3.6.1.27), encoded by 1399793_._4_._peg_._2581.
- Undecaprenylphosphate + UDPMurAc(oyl-L-Ala-D-gamma-Glu-L-Lys-D-Ala-D-Ala) <-> UMP + MurAc(oyl-L-Ala-D-gamma-Glu-L-Lys-D-Ala-D-Ala)-diphospho- undecaprenol in the cytosol. UDPMurAc(oyl-L-Ala-D-gamma-Glu-L-Lys-D-Ala-D-Ala):undecaprenyl-phosphate phospho-N-acetylmuramoyl-pentapeptide-transferase (EC 2.7.8.13), encoded by 1399793_._4_._peg_._2555.
- Undecaprenylphosphate + UDP-N-acetylmuramoyl-L-alanyl-D-glutamyl-6-carboxy-L-lysyl-D-alanyl- D-alanine <-> UMP + Undecaprenyl-diphospho-N-acetylmuramoyl-L-alanyl-D-glutamyl-meso-2-6-diaminopimeloyl-D-alanyl-D-alanine in the cytosol. UDP-N-acetylmuramoyl-L-alanyl-gamma-D-glutamyl-meso-2,6-diaminopimeloyl-D-alanyl-D-alanine:undecaprenyl-phosphate phospho-N-acetylmuramoyl-pentapeptide-transferase (EC 2.7.8.13), encoded by 1399793_._4_._peg_._2555.
- UDP-N-acetylglucosamine + Undecaprenyl-diphospho-N-acetylmuramoyl-L-alanyl-D-glutamyl-meso-2-6-diaminopimeloyl-D-alanyl-D-alanine <-> UDP + Undecaprenyl-diphospho-N-acetylmuramoyl--N-acetylglucosamine-L-ala-D-glu-meso-2-6-diaminopimeloyl-D-ala-D-ala in the cytosol. UDP-N-acetyl-D-glucosamine:undecaprenyl-diphospho-N-acetylmuramoyl-L-alanyl-gamma-D-glutamyl-meso-2,6-diaminopimeloyl-D-alanyl-D-alanine 4-beta-N-acetylglucosaminlytransferase (EC 2.4.1.227), encoded by 1399793_._4_._peg_._2558.
- UDP-N-acetylglucosamine + MurAc(oyl-L-Ala-D-gamma-Glu-L-Lys-D-Ala-D-Ala)-diphospho- undecaprenol <-> UDP + Undecaprenyl-diphospho-N-acetylmuramoyl-(N-acetylglucosamine)-L-alanyl-gamma-D-glutamyl-L-lysyl-D-alanyl-D-alanine in the cytosol. UDP-N-acetyl-D-glucosamine:N-acetyl-alpha-D-muramyl(oyl-L-Ala-gamma-D-Glu-L-Lys-D-Ala-D-Ala)-diphosphoundecaprenol 4-beta-N-acetylglucosaminlytransferase (EC 2.4.1.227), encoded by 1399793_._4_._peg_._2558.
- ATP + NH3 + Undecaprenyl-diphospho-N-acetylmuramoyl-(N-acetylglucosamine)-L-alanyl-gamma-D-glutamyl-L-lysyl-D-alanyl-D-alanine -> ADP + Phosphate + H+ + Undecaprenyl-diphospho-N-acetylmuramoyl-(N-acetylglucosamine)-L-alanyl-D-isoglutaminyl-L-lysyl-D-alanyl-D-alanine in the cytosol. Undecaprenyl-diphospho-N-acetylmuramoyl-(N-acetylglucosamine)-L-alanyl-gamma-D-glutamyl-L-lysyl-D-alanyl-D-alanine:ammonia ligase (ADP-forming) (EC 6.3.5.-), encoded by 1399793_._4_._peg_._2987.